purine deoxyribonucleosides salvage in an organism or community that the file does not name
Subsystem of TRUNC_070 (petemeng/metagenomics-best-practices), a genome-scale metabolic model of an organism or community that the file does not name. It holds 17 reactions and 5 genes.

1. ATP:2'-deoxy-5-hydroxymethylcytidine-5'-diphosphate phosphotransferase, EC 2.7.4.6
   ATP + 2'-Deoxy-5-hydroxymethylcytidine-5'-diphosphate ⇌ ADP + 2'-Deoxy-5-hydroxymethylcytidine-5'-triphosphate  (cytosol)
   Genes: TRUNC_070__k141_26498_10 or TRUNC_070__k141_52732_4

2. ATP:5-hydroxymethyldeoxycytidylate phosphotransferase, EC 2.7.4.12, 2.7.4.13, 2.7.4.9
   ADP + 2'-Deoxy-5-hydroxymethylcytidine-5'-diphosphate ⇌ H+ + ATP + 5-Hydroxymethyldeoxycytidylate  (cytosol)
   Genes: TRUNC_070__k141_38696_10

3. ATP:UDP phosphotransferase, EC 2.7.4.6
   ATP + UDP ⇌ ADP + UTP  (cytosol)
   Genes: TRUNC_070__k141_26498_10 or TRUNC_070__k141_52732_4

4. ATP:GDP phosphotransferase, EC 2.7.4.6
   ATP + GDP ⇌ ADP + GTP  (cytosol)
   Genes: TRUNC_070__k141_26498_10 or TRUNC_070__k141_52732_4

5. ATP:nucleoside-diphosphate phosphotransferase, EC 2.7.4.6
   ATP + NDP ⇌ ADP + NTP  (cytosol)
   Genes: TRUNC_070__k141_26498_10 or TRUNC_070__k141_52732_4

6. ATP:CDP phosphotransferase, EC 2.7.4.6
   ATP + CDP ⇌ ADP + CTP  (cytosol)
   Genes: TRUNC_070__k141_26498_10 or TRUNC_070__k141_52732_4

7. ATP:IDP phosphotransferase, EC 2.7.4.6
   ATP + IDP ⇌ ADP + ITP  (cytosol)
   Genes: TRUNC_070__k141_26498_10 or TRUNC_070__k141_52732_4

8. ATP:dAMP phosphotransferase, EC 2.7.4.3
   H+ + ATP + dAMP ⇌ ADP + dADP  (cytosol)
   Genes: TRUNC_070__k141_52732_4

9. ATP:dADP phosphotransferase, EC 2.7.4.6
   ATP + dADP ⇌ ADP + dATP  (cytosol)
   Genes: TRUNC_070__k141_26498_10 or TRUNC_070__k141_52732_4

10. ATP:(d)GMP phosphotransferase, EC 2.7.4.12, 2.7.4.13, 2.7.4.9
   H+ + ATP + dGMP ⇌ ADP + dGDP  (cytosol)
   Genes: TRUNC_070__k141_38696_10 or TRUNC_070__k141_56029_19

11. ATP:dGDP phosphotransferase, EC 2.7.4.6
   ATP + dGDP ⇌ ADP + dGTP  (cytosol)
   Genes: TRUNC_070__k141_26498_10 or TRUNC_070__k141_52732_4

12. ATP:dTMP phosphotransferase, EC 2.7.4.12, 2.7.4.13, 2.7.4.9
   H+ + ATP + dTMP ⇌ ADP + dTDP  (cytosol)
   Genes: TRUNC_070__k141_38696_10

13. ATP:dTDP phosphotransferase, EC 2.7.4.6
   ATP + dTDP ⇌ ADP + TTP  (cytosol)
   Genes: TRUNC_070__k141_26498_10 or TRUNC_070__k141_52732_4

14. ATP:dCDP phosphotransferase, EC 2.7.4.6
   ATP + dCDP ⇌ ADP + dCTP  (cytosol)
   Genes: TRUNC_070__k141_26498_10 or TRUNC_070__k141_52732_4

15. ATP:dUDP phosphotransferase, EC 2.7.4.6
   ATP + dUDP ⇌ ADP + dUTP  (cytosol)
   Genes: TRUNC_070__k141_26498_10 or TRUNC_070__k141_52732_4

16. ATP:dIDP phosphotransferase, EC 2.7.4.6
   ATP + dIDP ⇌ ADP + dITP  (cytosol)
   Genes: TRUNC_070__k141_26498_10 or TRUNC_070__k141_52732_4

17. ATP:deoxynucleoside-phosphate phosphotransferase, EC 2.7.4.25, 2.7.4.14, 2.7.4.13
   ATP + Deoxynucleoside phosphate ⇌ ADP + Deoxynucleoside diphosphate  (cytosol)
   Genes: TRUNC_070__k141_38696_10 or TRUNC_070__k141_51470_21